backUp (SysBioChalmers/LiverCellMetabolismSimulation): Bile acid biosynthesis
Organism: Homo sapiens
143 reactions and 96 genes.

1. HMR_1581, EC 1.14.13.17
   cholesterol + H+ + NADPH + O2 => 7alpha-hydroxycholesterol + H2O + NADP+  (endoplasmic reticulum)
   Genes: CYP7A1

2. HMR_1584, EC 1.1.1.181
   7alpha-hydroxycholesterol + NAD+ => 7alpha-hydroxycholest-4-en-3-one + H+ + NADH  (endoplasmic reticulum)
   Genes: HSD3B7

3. HMR_1589, EC 1.14.13.95
   7alpha-hydroxycholest-4-en-3-one + H+ + NADPH + O2 => 7alpha,12alpha-dihydroxycholest-4-en-3-one + H2O + NADP+  (endoplasmic reticulum)
   Genes: CYP8B1

4. HMR_1590, EC 1.14.13.95
   7alpha-hydroxycholest-4-en-3-one + H+ + NADH + O2 => 7alpha,12alpha-dihydroxycholest-4-en-3-one + H2O + NAD+  (endoplasmic reticulum)
   Genes: CYP8B1

5. HMR_1585, EC 1.1.1.181
   7alpha-hydroxycholesterol + NADP+ => 7alpha-hydroxycholest-4-en-3-one + H+ + NADPH  (endoplasmic reticulum)
   Genes: HSD3B7

6. HMR_1595, EC 1.3.1.3, 1.3.99.6
   7alpha,12alpha-dihydroxycholest-4-en-3-one + H+ + NADPH => 7alpha,12alpha-dihydroxy-5beta-cholestan-3-one + NADP+  (cytosol)
   Genes: AKR1D1

7. HMR_1598, EC 1.1.1.50
   7alpha,12alpha-dihydroxy-5beta-cholestan-3-one + H+ + NADH => 5beta-cholestan-3alpha,7alpha,12alpha-triol + NAD+  (cytosol)
   Genes: AKR1C4

8. HMR_1604, EC 1.14.13.15
   5beta-cholestan-3alpha,7alpha,12alpha-triol + H+ + NADPH + O2 => 5beta-cholestane-3alpha,7alpha,12alpha,26-tetrol + H2O + NADP+  (cytosol)
   Genes: CYP27A1

9. HMR_1608, EC 1.14.13.15
   5beta-cholestane-3alpha,7alpha,12alpha,26-tetrol + NAD+ => 3alpha,7alpha,12alpha-trihydroxy-5beta-cholestan-26-al + H+ + NADH  (cytosol)
   Genes: CYP27A1

10. HMR_1611, EC 1.14.13.15
   3alpha,7alpha,12alpha-trihydroxy-5beta-cholestan-26-al + H2O + NAD+ => 3alpha,7alpha,12alpha-trihydroxy-5beta-cholestanate + H+ + NADH  (cytosol)
   Genes: CYP27A1

11. Cholate Coenzyme A Ligase (HMR_1627), EC 6.2.1.7
   3alpha,7alpha,12alpha-trihydroxy-5beta-cholestanate + ATP + CoA => 25(R)THCA-CoA + AMP + PPi  (cytosol)
   Genes: SLC27A5 or SLC27A2

12. HMR_1803, EC 1.14.13.15
   3alpha,7alpha,12alpha-trihydroxy-5beta-cholestan-26-al + H+ + NADH <=> 5beta-cholestane-3alpha,7alpha,12alpha,27-tetraol + NAD+  (cytosol)
   Genes: CYP27A1

13. HMR_1804, EC 1.14.13.-
   5beta-cholestane-3alpha,7alpha,12alpha,27-tetraol + H+ + NADPH + O2 => 5beta-cholestane-3alpha,7alpha,12alpha,27,27-pentaol + H2O + NADP+  (cytosol)
   Genes: CYP2E1 or CYP27A1

14. HMR_1599, EC 1.1.1.50, 1.1.1.213
   7alpha,12alpha-dihydroxy-5beta-cholestan-3-one + H+ + NADPH => 5beta-cholestan-3alpha,7alpha,12alpha-triol + NADP+  (cytosol)
   Genes: AKR1C2 or AKR1C1 or AKR1C3 or AKR1C4

15. HMR_1605, EC 1.14.13.15
   5beta-cholestan-3alpha,7alpha,12alpha-triol + H+ + NADPH + O2 => 5beta-cholestane-3alpha,7alpha,12alpha,26-tetrol + H2O + NADP+  (mitochondrion)
   Genes: CYP27A1

16. HMR_1609, EC 1.14.13.15
   5beta-cholestane-3alpha,7alpha,12alpha,26-tetrol + NAD+ => 3alpha,7alpha,12alpha-trihydroxy-5beta-cholestan-26-al + H+ + NADH  (mitochondrion)
   Genes: CYP27A1

17. HMR_1613, EC 1.14.13.15
   3alpha,7alpha,12alpha-trihydroxy-5beta-cholestan-26-al + H+ + NADH + O2 => 3alpha,7alpha,12alpha-trihydroxy-5beta-cholestanate + H2O + NAD+  (mitochondrion)
   Genes: CYP27A1

18. HMR_1614, EC 1.14.13.15
   3alpha,7alpha,12alpha-trihydroxy-5beta-cholestan-26-al + H+ + NADPH + O2 => 3alpha,7alpha,12alpha-trihydroxy-5beta-cholestanate + H2O + NADP+  (mitochondrion)
   Genes: CYP27A1

19. HMR_1610, EC 1.14.13.15
   5beta-cholestane-3alpha,7alpha,12alpha,26-tetrol + NADP+ => 3alpha,7alpha,12alpha-trihydroxy-5beta-cholestan-26-al + H+ + NADPH  (mitochondrion)
   Genes: CYP27A1

20. HMR_1624, EC 6.2.1.7
   3alpha,7alpha,12alpha-trihydroxy-5beta-cholestanate + ATP + CoA => 25(R)THCA-CoA + AMP + PPi  (endoplasmic reticulum)
   Genes: SLC27A5 or SLC27A2

21. HMR_1625, EC 6.2.1.7
   3alpha,7alpha,12alpha-trihydroxy-5beta-cholestanate + ATP + CoA => 25(R)THCA-CoA + AMP + PPi  (compartment p)
   Genes: SLC27A5 or SLC27A2

22. HMR_1632, EC 5.1.99.4
   25(R)THCA-CoA => 25(S)THCA-CoA  (compartment p)
   Genes: AMACR

23. HMR_1638, EC 1.3.3.6, 1.17.99.-
   25(S)THCA-CoA + FADH2 + O2 => 3alpha,7alpha,12alpha-trihydroxy-5beta-cholest-24-enoyl-CoA + FAD + 2 H2O  (compartment p)
   Genes: ACOX3 or ACOX1

24. HMR_1642, EC 4.2.1.107
   3alpha,7alpha,12alpha-trihydroxy-5beta-cholest-24-enoyl-CoA + H2O => (24R,25R)3alpha,7alpha,12alpha,24-tetrahydroxy-5beta-cholestanoyl-CoA  (compartment p)
   Genes: HSD17B4

25. HMR_1646, EC 1.1.1.35, 1.1.1.211
   (24R,25R)3alpha,7alpha,12alpha,24-tetrahydroxy-5beta-cholestanoyl-CoA + NAD+ => 3alpha,7alpha,12alpha-trihydroxy-5beta-24-oxocholestanoyl-CoA + H+ + NADH  (compartment p)
   Genes: EHHADH or HSD17B4

26. HMR_1652, EC 2.3.1.176, 2.3.1.16
   3alpha,7alpha,12alpha-trihydroxy-5beta-24-oxocholestanoyl-CoA + CoA => choloyl-CoA + propanoyl-CoA  (compartment p)
   Genes: ACAA1 or SCP2 or MYO5B

27. HMR_1663, EC 3.1.2.27
   choloyl-CoA + H2O => cholate + CoA  (compartment p)
   Genes: ACOT8

28. HMR_1667, EC 2.3.1.65
   choloyl-CoA + taurine => CoA + taurocholate  (compartment p)
   Genes: BAAT

29. HMR_1639, EC 1.3.3.6, 1.17.99.-
   25(S)THCA-CoA + O2 => 3alpha,7alpha,12alpha-trihydroxy-5beta-cholest-24-enoyl-CoA + H2O2  (compartment p)
   Genes: ACOX3 or ACOX1

30. Alpha-Methylacyl Coenzyme A Racemase (HMR_1635), EC 5.1.99.4
   25(R)THCA-CoA => 25(S)THCA-CoA  (mitochondrion)
   Genes: AMACR

31. Acyl Coenzyme A Oxidase (HMR_1637), EC 1.3.3.6, 1.17.99.-
   25(S)THCA-CoA + O2 => 3alpha,7alpha,12alpha-trihydroxy-5beta-cholest-24-enoyl-CoA + H2O2  (mitochondrion)
   Genes: ACOX3 or ACOX1

32. Propanoyl Coenzyme A C-Acyltransferase (HMR_1653), EC 2.3.1.176, 2.3.1.16
   3alpha,7alpha,12alpha-trihydroxy-5beta-24-oxocholestanoyl-CoA + CoA => choloyl-CoA + propanoyl-CoA  (mitochondrion)
   Genes: ACAA1 or SCP2 or MYO5B

33. HMR_1662, EC 3.1.2.27
   choloyl-CoA + H2O => cholate + CoA  (mitochondrion)
   Genes: ACOT8

34. HMR_3799, EC 3.1.2.2
   H2O + propanoyl-CoA => CoA + propanoate  (mitochondrion)
   Genes: ACOT7 or ACOT2 or BAAT or ACOT4 or ACOT1 or ACOT6 or ENSG00000205794

35. HMR_1659
   ATP [cytosol] + choloyl-CoA [cytosol] + H2O [cytosol] => ADP [cytosol] + choloyl-CoA [compartment p] + Pi [cytosol]
   Genes: IDH3G or PDZD4 or ABCD1 or SLC6A8 or PNCK or DUSP9 or SSR4 or SRPK3 or BCAP31 or PLXNB3 or L1CAM or ABCD1P2

36. HMR_1660, EC 3.1.2.27
   choloyl-CoA + H2O => cholate + CoA  (cytosol)
   Genes: ACOT8

37. HMR_1830, EC 1.14.13.17
   cholate + H2O + NADP+ => 3alpha,12alpha-dihydroxy-5beta-cholanate + H+ + NADPH + O2  (cytosol)
   Genes: CYP7A1

38. HMR_1832, EC 6.2.1.7
   3alpha,12alpha-dihydroxy-5beta-cholanate + ATP + CoA <=> AMP + deoxycholoyl-CoA + PPi  (cytosol)
   Genes: SLC27A5 or SLC27A2

39. HMR_1835, EC 2.3.1.65
   CoA + taurodeoxycholate <=> deoxycholoyl-CoA + taurine  (cytosol)
   Genes: BAAT

40. HMR_1668, EC 2.3.1.65
   choloyl-CoA + taurine => CoA + taurocholate  (cytosol)
   Genes: BAAT

41. HMR_1723, EC 2.3.1.65
   chenodeoxycholoyl-CoA + taurine => CoA + taurochenodeoxycholate  (cytosol)
   Genes: BAAT

42. HMR_1841, EC 6.2.1.-, 2.3.1.65
   AMP + PPi + taurolithocholate <=> ATP + lithocholate + taurine  (cytosol)
   Genes: BAAT

43. Lithocholic acid 1beta-hydroxylase (HMR_1838), EC 1.14.13.97
   H+ + lithocholate + NADPH + O2 => H2O + hyodeoxycholate + NADP+  (cytosol)
   Genes: CYP3A4

44. HMR_1839, EC 1.14.13.95
   H+ + lithocholate + NADPH + O2 => 3alpha,12alpha-dihydroxy-5beta-cholanate + H2O + NADP+  (cytosol)
   Genes: CYP8B1

45. Glycodeoxycholate Amidohydrolase (HMR_1834), EC 3.5.1.24
   3alpha,12alpha-dihydroxy-5beta-cholanate + glycine <=> glycodeoxycholate + H2O  (cytosol)

46. HMR_1844, EC 6.2.1.-, 2.3.1.65
   AMP + glycolithocholate + PPi <=> ATP + glycine + lithocholate  (cytosol)
   Genes: BAAT

47. HMR_1670, EC 2.3.1.65
   choloyl-CoA + glycine => CoA + glycocholate  (cytosol)
   Genes: BAAT

48. HMR_1722, EC 2.3.1.65
   chenodeoxycholoyl-CoA + glycine => CoA + glycochenodeoxycholate  (cytosol)
   Genes: BAAT

49. HMR_3911, EC 1.8.1.3
   H+ + NADH + taurine <=> H2O + hypotaurine + NAD+  (cytosol)

50. HMR_4679, EC 1.13.11.19
   cysteamine + O2 <=> hypotaurine  (cytosol)
   Genes: ADO

51. HMR_8759
   2 hypotaurine + O2 => 2 taurine  (cytosol)

52. HMR_1673, EC 1.3.1.3, 1.3.99.6
   7alpha-hydroxycholest-4-en-3-one + H+ + NADPH => 7alpha-hydroxy-5beta-cholestan-3-one + NADP+  (cytosol)
   Genes: AKR1D1

53. HMR_1676, EC 1.1.1.213, 1.1.1.50
   7alpha-hydroxy-5beta-cholestan-3-one + H+ + NADPH => 5beta-cholestane-3alpha,7alpha-diol + NADP+  (cytosol)
   Genes: AKR1C2 or AKR1C1 or AKR1C3 or AKR1C4

54. Cholestanetriol 26-Monooxygenase (HMR_1681), EC 1.14.13.15
   5beta-cholestane-3alpha,7alpha-diol + H+ + NADPH + O2 => 5beta-cholestane-3alpha,7alpha,26-triol + H2O + NADP+  (cytosol)
   Genes: CYP27A1

55. HMR_1684, EC 1.1.1.1
   3alpha,7alpha-dihydroxy-5beta-cholestan-26-al + H+ + NADH <=> 5beta-cholestane-3alpha,7alpha,26-triol + NAD+  (cytosol)
   Genes: ADHFE1 or ADH6 or ADH1A or ADH7 or ADH1B or ADH5 or ADH4 or ADH1C

56. HMR_1678, EC 1.1.1.50
   7alpha-hydroxy-5beta-cholestan-3-one + H+ + NADH => 5beta-cholestane-3alpha,7alpha-diol + NAD+  (cytosol)
   Genes: AKR1C4

57. HMR_1682, EC 1.14.13.15
   5beta-cholestane-3alpha,7alpha-diol + H+ + NADPH + O2 => 5beta-cholestane-3alpha,7alpha,26-triol + H2O + NADP+  (mitochondrion)
   Genes: CYP27A1

58. Cholestanetriol 26-Monooxygenase (HMR_1685), EC 1.14.13.15
   5beta-cholestane-3alpha,7alpha,26-triol + NADP+ => 3alpha,7alpha-dihydroxy-5beta-cholestan-26-al + H+ + NADPH  (mitochondrion)
   Genes: CYP27A1

59. HMR_1693, EC 1.14.13.15
   3alpha,7alpha-dihydroxy-5beta-cholestan-26-al + H+ + NADPH + O2 => 3alpha,7alpha-dihydroxy-5beta-cholestanate + H2O + NADP+  (mitochondrion)
   Genes: CYP27A1

60. HMR_1687, EC 1.14.13.15
   5beta-cholestane-3alpha,7alpha-diol + H+ + NADPH + O2 => 5beta-cholestane-3alpha,7alpha,27-triol + H2O + NADP+  (mitochondrion)
   Genes: CYP27A1

61. HMR_1689, EC 1.14.13.15
   5beta-cholestane-3alpha,7alpha,27-triol + NAD+ => 3alpha,7alpha-dihydroxy-5beta-cholestan-27-al + H+ + NADH  (mitochondrion)
   Genes: CYP27A1

62. HMR_1691, EC 1.14.13.15
   3alpha,7alpha-dihydroxy-5beta-cholestan-27-al + H2O + NADP+ => 3alpha,7alpha-dihydroxy-5beta-cholestanate + H+ + NADPH  (mitochondrion)
   Genes: CYP27A1

63. HMR_1692, EC 1.2.1.3
   3alpha,7alpha-dihydroxy-5beta-cholestan-26-al + H2O + NAD+ <=> 3alpha,7alpha-dihydroxy-5beta-cholestanate + H+ + NADH  (cytosol)
   Genes: ALDH3A2 or ALDH2 or ALDH1B1 or ALDH9A1 or ALDH7A1

64. HMR_1697, EC 6.2.1.28, 6.2.1.7
   3alpha,7alpha-dihydroxy-5beta-cholestanate + ATP + CoA => 25(R)DHCA-CoA + AMP + PPi  (cytosol)
   Genes: SLC27A5 or SLC27A2

65. HMR_1699, EC 6.2.1.28, 6.2.1.7
   3alpha,7alpha-dihydroxy-5beta-cholestanate + ATP + CoA => 25(R)DHCA-CoA + AMP + PPi  (endoplasmic reticulum)
   Genes: SLC27A5 or SLC27A2

66. HMR_1700, EC 6.2.1.28, 6.2.1.7
   3alpha,7alpha-dihydroxy-5beta-cholestanate + ATP + CoA => 25(R)DHCA-CoA + AMP + PPi  (compartment p)
   Genes: SLC27A5 or SLC27A2

67. HMR_1703, EC 5.1.99.4
   25(R)DHCA-CoA <=> 25(S)DHCA-CoA  (compartment p)
   Genes: AMACR

68. HMR_1704, EC 1.17.99.3
   25(S)DHCA-CoA + O2 => 3alpha,7alpha-dihydroxy-5beta-cholest-24-enoyl-CoA + H2O2  (compartment p)
   Genes: ACOX2

69. 3Alpha, 7Alpha, 12Alpha-Trihydroxy-5Beta-Cholest-24-Enoyl Coenzyme A Hydratase (HMR_1706), EC 4.2.1.107
   3alpha,7alpha-dihydroxy-5beta-cholest-24-enoyl-CoA + H2O => (24R,25R)3alpha,7alpha,24-trihydroxy-5beta-cholestanoyl-CoA  (compartment p)
   Genes: HSD17B4

70. HMR_1708, EC 4.2.1.107
   (24R,25R)3alpha,7alpha,24-trihydroxy-5beta-cholestanoyl-CoA + NAD+ => 3alpha,7alpha-dihydroxy-24-oxo-5beta-cholestanoyl coa + H+ + NADH  (compartment p)
   Genes: HSD17B4

71. HMR_1710, EC 2.3.1.176, 2.3.1.154
   3alpha,7alpha-dihydroxy-24-oxo-5beta-cholestanoyl coa + CoA => chenodeoxycholoyl-CoA + propanoyl-CoA  (compartment p)
   Genes: ACAA1 or SCP2 or MYO5B

72. HMR_1716, EC 3.1.2.2
   chenodeoxycholoyl-CoA + H2O => chenodiol + CoA  (compartment p)
   Genes: ACOT7 or ACOT2 or BAAT or ACOT4 or ACOT1 or ACOT6 or ENSG00000205794

73. HMR_1720, EC 2.3.1.65
   chenodeoxycholoyl-CoA + taurine => CoA + taurochenodeoxycholate  (compartment p)
   Genes: BAAT

74. HMR_1718, EC 3.1.2.2
   chenodeoxycholoyl-CoA + H2O => chenodiol + CoA  (cytosol)
   Genes: ACOT7 or ACOT2 or BAAT or ACOT4 or ACOT1 or ACOT6 or ENSG00000205794

75. HMR_1726, EC 6.2.1.7
   AMP + chenodeoxycholoyl-CoA + PPi <=> ATP + chenodiol + CoA  (cytosol)
   Genes: SLC27A5 or SLC27A2

76. HMR_1729, EC 2.8.2.14
   chenodiol + H+ + PAPS => PAP + sulfochenodeoxycholate  (cytosol)
   Genes: SULT2A1

77. HMR_1843, EC 2.8.2.14
   PAPS + taurolithocholate <=> PAP + sulfotaurolithocholate  (cytosol)
   Genes: SULT2A1

78. HMR_1730, EC 3.1.6.2
   H2O + sulfochenodeoxycholate => chenodiol + H+ + sulfate  (cytosol)
   Genes: STS

79. HMR_1727, EC 6.2.1.7
   AMP + chenodeoxycholoyl-CoA + PPi <=> ATP + chenodiol + CoA  (endoplasmic reticulum)
   Genes: SLC27A5 or SLC27A2

80. Cholesterol 24-Hydroxylase (HMR_1735), EC 1.14.13.98
   cholesterol + H+ + NADPH + O2 => 24-hydroxycholesterol + H2O + NADP+  (cytosol)
   Genes: CYP46A1

81. 24-Hydroxycholesterol 7Alpha-Hydroxylase (HMR_1737), EC 1.14.13.99
   24-hydroxycholesterol + H+ + NADPH + O2 => cholest-5-ene-3beta,7alpha,24(S)-triol + H2O + NADP+  (cytosol)
   Genes: CYP39A1

82. Cholest-5-Ene-3Beta, 7Alpha-Diol 3Beta-Dehydrogenase (HMR_1738), EC 1.1.1.181
   cholest-5-ene-3beta,7alpha,24(S)-triol + NAD+ => 4-cholesten-7alpha,24(S)-diol-3-one + H+ + NADH  (cytosol)
   Genes: HSD3B7

83. 7Alpha-Hydroxycholest-4-En-3-One 12Alpha-Hydroxylase (HMR_1739), EC 1.14.13.95
   4-cholesten-7alpha,24(S)-diol-3-one + H+ + NADPH + O2 => 4-cholesten-7alpha,12alpha,24(S)-triol-3-one + H2O + NADP+  (cytosol)
   Genes: CYP8B1

84. Delta4-3-Oxosteroid 5Beta-Reductase (HMR_1740), EC 1.3.1.3
   4-cholesten-7alpha,12alpha,24(S)-triol-3-one + H+ + NADPH => 5beta-cholestan-7alpha,12alpha,24(S)-triol-3-one + NADP+  (cytosol)
   Genes: AKR1D1

85. 3Alpha-Hydroxysteroid 3-Dehydrogenase (Si-Specific) (HMR_1742), EC 1.1.1.50
   5beta-cholestan-7alpha,12alpha,24(S)-triol-3-one + H+ + NADPH => 5beta-cholestan-3alpha,7alpha,12alpha,24(S)-tetrol + NADP+  (cytosol)
   Genes: AKR1C4

86. Delta4-3-Oxosteroid 5Beta-Reductase (HMR_1741), EC 1.3.1.3
   4-cholesten-7alpha,24(S)-diol-3-one + H+ + NADPH => 5beta-cholestan-7alpha,24(S)-diol-3-one + NADP+  (cytosol)
   Genes: AKR1D1

87. 3Alpha-Hydroxysteroid 3-Dehydrogenase (Si-Specific) (HMR_1743), EC 1.1.1.50
   5beta-cholestan-7alpha,24(S)-diol-3-one + H+ + NADPH => 5beta-cholestan-3alpha,7alpha,24(S)-triol + NADP+  (cytosol)
   Genes: AKR1C4

88. Cholestanetriol 26-Monooxygenase (HMR_1746), EC 1.14.13.15
   5beta-cholestan-3alpha,7alpha,12alpha,24(S)-tetrol + H+ + NADPH + O2 => 5beta-cholestan-3alpha,7alpha,12alpha,24(S),27-pentol + H2O + NADP+  (mitochondrion)
   Genes: CYP27A1

89. Cholestanetriol 26-Monooxygenase (HMR_1748), EC 1.14.13.15
   5beta-cholestan-3alpha,7alpha,12alpha,24(S),27-pentol + NADPH + O2 => 3alpha,7alpha,12alpha,24(S)-tetrahydroxy-5beta-cholestan-27-al + H+ + H2O + NADP+  (mitochondrion)
   Genes: CYP27A1

90. Cholestanetriol 26-Monooxygenase (HMR_1750), EC 1.14.13.15
   3alpha,7alpha,12alpha,24(S)-tetrahydroxy-5beta-cholestan-27-al + 3 H+ + NADPH + O2 => H2O + NADP+ + tetraHCA  (mitochondrion)
   Genes: CYP27A1

91. Cholestanetriol 26-Monooxygenase (HMR_1747), EC 1.14.13.15
   5beta-cholestan-3alpha,7alpha,24(S)-triol + H+ + NADPH + O2 => 5beta-cholestan-3alpha,7alpha,24(S),27-tetrol + H2O + NADP+  (mitochondrion)
   Genes: CYP27A1

92. Cholestanetriol 26-Monooxygenase (HMR_1749), EC 1.14.13.15
   5beta-cholestan-3alpha,7alpha,24(S),27-tetrol + NADPH + O2 => 3alpha,7alpha,24(S)-trihydroxy-5beta-cholestan-27-al + H+ + H2O + NADP+  (mitochondrion)
   Genes: CYP27A1

93. Cholestanetriol 26-Monooxygenase (HMR_1751), EC 1.14.13.15
   3alpha,7alpha,24(S)-trihydroxy-5beta-cholestan-27-al + H+ + NADPH + O2 => 3,7,24THCA + H2O + NADP+  (mitochondrion)
   Genes: CYP27A1

94. Cholate Coenzyme A Ligase (HMR_1754), EC 6.2.1.7
   ATP + CoA + tetraHCA => 25(R)TetraHCA-CoA + AMP + H2O + PPi  (cytosol)
   Genes: SLC27A5 or SLC27A2

95. Cholate Coenzyme A Ligase (HMR_1756), EC 6.2.1.7
   3,7,24THCA + ATP + CoA + 2 H+ => 3,7,24THCA-CoA + AMP + H2O + PPi  (cytosol)
   Genes: SLC27A5 or SLC27A2

96. Alpha-Methylacyl Coenzyme A Racemase (HMR_1760), EC 5.1.99.4
   25(R)TetraHCA-CoA => (24R,25R)3alpha,7alpha,12alpha,24-tetrahydroxy-5beta-cholestanoyl-CoA  (compartment p)
   Genes: AMACR

97. Alpha-Methylacyl Coenzyme A Racemase (HMR_1761), EC 5.1.99.4
   3,7,24THCA-CoA => (24R,25R)3alpha,7alpha,24-trihydroxy-5beta-cholestanoyl-CoA  (compartment p)
   Genes: AMACR

98. Cholestanetriol 26-Monooxygenase (HMR_1762), EC 1.14.13.15
   cholesterol + H+ + NADPH + O2 => 27-hydroxycholesterol + H2O + NADP+  (mitochondrion)
   Genes: CYP27A1

99. 25/26-Hydroxycholesterol 7Alpha-Hydroxylase (HMR_1765), EC 1.14.13.100
   27-hydroxycholesterol + H+ + NADPH + O2 => cholest-5-ene-3beta,7alpha,27-triol + H2O + NADP+  (cytosol)
   Genes: CYP7B1

100. Cholest-5-Ene-3Beta, 7Alpha-Diol 3Beta-Dehydrogenase (HMR_1766), EC 1.1.1.181
   cholest-5-ene-3beta,7alpha,27-triol + NAD+ => 4-cholesten-7alpha,27-diol-3-one + H+ + NADH  (cytosol)
   Genes: HSD3B7

101. 7Alpha-Hydroxycholest-4-En-3-One 12Alpha-Hydroxylase (HMR_1767), EC 1.14.13.95
   4-cholesten-7alpha,27-diol-3-one + H+ + NADPH + O2 => 4-cholesten-7alpha,12alpha,27-triol-3-one + H2O + NADP+  (cytosol)
   Genes: CYP8B1

102. Delta4-3-Oxosteroid 5Beta-Reductase (HMR_1768), EC 1.3.1.3
   4-cholesten-7alpha,12alpha,27-triol-3-one + H+ + NADPH => 5beta-cholestan-7alpha,12alpha,27-triol-3-one + NADP+  (cytosol)
   Genes: AKR1D1

103. 3Alpha-Hydroxysteroid 3-Dehydrogenase (Si-Specific) (HMR_1770), EC 1.1.1.50
   5beta-cholestan-7alpha,12alpha,27-triol-3-one + H+ + NADPH => 5beta-cholestane-3alpha,7alpha,12alpha,26-tetrol + NADP+  (cytosol)
   Genes: AKR1C4

104. Delta4-3-Oxosteroid 5Beta-Reductase (HMR_1769), EC 1.3.1.3
   4-cholesten-7alpha,27-diol-3-one + H+ + NADPH => 5beta-cholestan-7alpha,27-diol-3-one + NADP+  (cytosol)
   Genes: AKR1D1

105. 3Alpha-Hydroxysteroid 3-Dehydrogenase (Si-Specific) (HMR_1771), EC 1.1.1.50
   5beta-cholestan-7alpha,27-diol-3-one + H+ + NADPH => 5beta-cholestane-3alpha,7alpha,26-triol + NADP+  (cytosol)
   Genes: AKR1C4

106. HMR_1776, EC 1.14.99.38
   cholesterol + H+ + NADPH + O2 => 25-hydroxycholesterol + H2O + NADP+  (endoplasmic reticulum)
   Genes: CH25H

107. HMR_1777, EC 1.14.13.100
   25-hydroxycholesterol + H+ + NADPH + O2 => cholest-5-ene-3beta,7alpha,25-triol + H2O + NADP+  (endoplasmic reticulum)
   Genes: CYP7B1

108. HMR_1778
   7alpha,25-dihydroxy-4-cholesten-3-one + H+ + NADH <=> cholest-5-ene-3beta,7alpha,25-triol + NAD+  (endoplasmic reticulum)

109. Cholesterol 25-Hydroxylase (HMR_1781), EC 1.14.99.38
   cholesterol + H+ + NADPH + O2 => 20-hydroxycholesterol + H2O + NADP+  (endoplasmic reticulum)
   Genes: CH25H

110. 3Beta-Hydroxy-Delta5-Steroid Dehydrogenase (HMR_1783), EC 1.1.1.145, 5.3.3.1
   20-hydroxycholesterol + NAD+ => 7alpha-hydroxycholest-4-en-3-one + H+ + NADH  (endoplasmic reticulum)
   Genes: HSD3B1 or HSD3B2

111. HMR_1784, EC 1.14.99.38
   cholesterol + H+ + NADPH + O2 => 26-hydroxycholesterol + H2O + NADP+  (mitochondrion)
   Genes: CH25H

112. HMR_1790, EC 1.14.13.15
   26-hydroxycholesterol + NADP+ <=> 3beta-hydroxy-5-cholestenal + H+ + NADPH  (mitochondrion)
   Genes: CYP27A1

113. HMR_1792, EC 1.14.13.15
   3beta-hydroxy-5-cholestenal + H2O + NADP+ <=> 3beta-hydroxy-5-cholestene-27-oate + H+ + NADPH  (mitochondrion)
   Genes: CYP27A1

114. HMR_1794, EC 1.14.13.15
   3beta-hydroxy-5-cholestene-27-oate + H+ + NADPH + O2 => 3beta,7alpha-dihydroxy-5-cholestenoate + H2O + NADP+  (mitochondrion)
   Genes: CYP27A1

115. HMR_1796, EC 1.14.13.15
   3beta,7alpha-dihydroxy-5-cholestenoate + NADP+ => 7alpha-hydroxy-3-oxo-4-cholestenoic acid + H+ + NADPH  (mitochondrion)
   Genes: CYP27A1

116. HMR_1798, EC 1.14.13.-
   26-hydroxycholesterol + H+ + NADPH + O2 => cholest-5-ene-3beta,7alpha,27-triol + H2O + NADP+  (mitochondrion)
   Genes: CYP2E1 or CYP27A1

117. HMR_1800, EC 1.14.13.15
   cholest-5-ene-3beta,7alpha,27-triol + NADPH + O2 => 3beta,7alpha-dihydroxy-5-cholestenoate + H+ + H2O + NADP+  (mitochondrion)
   Genes: CYP27A1

118. Cholesterol 25-Hydroxylase (HMR_1785), EC 1.14.99.38
   cholesterol + H+ + NADPH + O2 => 26-hydroxycholesterol + H2O + NADP+  (endoplasmic reticulum)
   Genes: CH25H

119. HMR_1787
   26-hydroxycholesterol + NAD+ => 7alpha-hydroxycholest-4-en-3-one + H+ + NADH  (endoplasmic reticulum)

120. Cholesterol 25-Hydroxylase (HMR_1786), EC 1.14.99.38
   cholesterol + H+ + NADPH + O2 => 26-hydroxycholesterol + H2O + NADP+  (cytosol)
   Genes: CH25H

121. HMR_1797, EC 1.14.13.-
   26-hydroxycholesterol + H+ + NADPH + O2 => cholest-5-ene-3beta,7alpha,27-triol + H2O + NADP+  (cytosol)
   Genes: CYP2E1 or CYP27A1

122. HMR_1802, EC 1.14.13.-
   5beta-cholestan-3alpha,7alpha,12alpha-triol + H+ + NADPH + O2 <=> 5beta-cholestane-3alpha,7alpha,12alpha,27-tetraol + H2O + NADP+  (mitochondrion)
   Genes: CYP2E1 or CYP27A1

123. HMR_1805, EC 1.14.13.-
   5beta-cholestane-3alpha,7alpha,12alpha,27-tetraol + H+ + NADPH + O2 => 5beta-cholestane-3alpha,7alpha,12alpha,27,27-pentaol + H2O + NADP+  (mitochondrion)
   Genes: CYP2E1 or CYP27A1

124. Cholestanetriol 26-Monooxygenase (HMR_1807), EC 1.14.13.15
   3alpha,7alpha,12alpha-trihydroxy-5beta-cholestan-27-al + H2O <=> 5beta-cholestane-3alpha,7alpha,12alpha,27,27-pentaol  (mitochondrion)
   Genes: CYP27A1

125. HMR_1806, EC 1.14.13.15
   3alpha,7alpha,12alpha-trihydroxy-5beta-cholestan-27-al + H+ + NADH <=> 5beta-cholestane-3alpha,7alpha,12alpha,27-tetraol + NAD+  (mitochondrion)
   Genes: CYP27A1

126. HMR_1810, EC 1.14.13.67
   5beta-cholestan-3alpha,7alpha,12alpha-triol + H+ + NADPH + O2 => 5beta-cholestane-3alpha,7alpha,12alpha,25-tetrol + H2O + NADP+  (endoplasmic reticulum)
   Genes: CYP3A4

127. HMR_1811, EC 1.14.13.15
   5beta-cholestane-3alpha,7alpha,12alpha,25-tetrol + H+ + NADPH + O2 => 5beta-cholestane-3alpha,7alpha,12alpha,24s,25-pentol + H2O + NADP+  (endoplasmic reticulum)
   Genes: CYP27A1

128. HMR_1813, EC 1.1.1.-
   3alpha,7alpha,12alpha,25-tetrahydroxy-5beta-cholestane-24-one + H+ + NADPH <=> 5beta-cholestane-3alpha,7alpha,12alpha,24s,25-pentol + NADP+  (endoplasmic reticulum)
   Genes: HSD17B14 or HSD3B7 or DHRS2 or HTATIP2 or ENSG00000112474 or RDH10 or MDH1B or RDH12 or CBR4 or CTBP1 or RDH13 or BDH2 or HSD11B1L or SDR9C7 or SDR16C5 or HSD11B2 or SDR42E2 or SDR42E1 or WWOX or AKR1C1 or ENSG00000196326 or ADH5 or AKR1B10 or HSD17B11 or AKR1C4 or HSD17B8 or ENSG00000225312 or AKR1B15 or ENSG00000228357 or ENSG00000228712 or ENSG00000232357 or RDH14

129. HMR_1815, EC 1.14.13.67
   5beta-cholestane-3alpha,7alpha,12alpha,25-tetrol + H+ + NADPH + O2 => 5beta-cholestane-3alpha,7alpha,12alpha,23,25-pentol + H2O + NADP+  (endoplasmic reticulum)
   Genes: CYP3A4

130. HMR_1817, EC 1.14.13.67
   5beta-cholestane-3alpha,7alpha,12alpha,25-tetrol + H+ + NADPH + O2 => 5beta-cholestane-3alpha,7alpha,12alpha,24r,25-pentol + H2O + NADP+  (endoplasmic reticulum)
   Genes: CYP3A4

131. HMR_1819, EC 1.14.13.67
   5beta-cholestane-3alpha,7alpha,12alpha,25-tetrol + H+ + NADPH + O2 => 5beta-cholestane-3alpha,7alpha,12alpha,25,27-pentol + H2O + NADP+  (endoplasmic reticulum)
   Genes: CYP3A4

132. HMR_1831, EC 1.14.13.17
   cholate + H2O + NADP+ => 3alpha,12alpha-dihydroxy-5beta-cholanate + H+ + NADPH + O2  (endoplasmic reticulum)
   Genes: CYP7A1

133. HMR_1833, EC 6.2.1.7
   3alpha,12alpha-dihydroxy-5beta-cholanate + ATP + CoA <=> AMP + deoxycholoyl-CoA + PPi  (endoplasmic reticulum)
   Genes: SLC27A5 or SLC27A2

134. HMR_1837, EC 2.3.1.65
   CoA + taurodeoxycholate <=> deoxycholoyl-CoA + taurine  (compartment p)
   Genes: BAAT

135. HMR_1842, EC 6.2.1.-, 2.3.1.65
   AMP + PPi + taurolithocholate <=> ATP + lithocholate + taurine  (compartment p)
   Genes: BAAT

136. HMR_1845, EC 6.2.1.-, 2.3.1.65
   AMP + glycolithocholate + PPi <=> ATP + glycine + lithocholate  (compartment p)
   Genes: BAAT

137. HMR_1840, EC 1.14.13.95
   H+ + lithocholate + NADPH + O2 => 3alpha,12alpha-dihydroxy-5beta-cholanate + H2O + NADP+  (endoplasmic reticulum)
   Genes: CYP8B1

138. HMR_1846, EC 2.8.2.14
   glycolithocholate + PAPS => H+ + PAP + sulfoglycolithocholate  (cytosol)
   Genes: SULT2A1

139. HMR_3908, EC 1.13.11.20
   cysteine + O2 => 3-sulfinoalanine  (cytosol)
   Genes: CDO1

140. HMR_3910, EC 4.1.1.15, 4.1.1.29
   3-sulfinoalanine => CO2 + hypotaurine  (cytosol)
   Genes: GAD1 or GAD2 or CSAD

141. HMR_8063
   2 3-sulfinoalanine + O2 => 2 L-cysteate  (cytosol)

142. HMR_8065, EC 4.1.1.15, 4.1.1.29
   L-cysteate => CO2 + taurine  (cytosol)
   Genes: GAD1 or GAD2 or CSAD

143. HMR_8064
   2 3-sulfinoalanine + O2 => 2 L-cysteate  (mitochondrion)